A KEGG organism pathway
Organism: Crenobacter cavernae (Prokaryotes > Bacteria > Betaproteobacteria > Crenobacter)
Projected from a reference pathway through KEGG orthologs, so not all of it need apply to this organism.

[Reaction sequence 1]
1. Nitrate => Nitrite. Nitrite + Acceptor + H2O <=> Nitrate + Reduced acceptor (R00798, EC 1.7.99.-). Catalysed by assimilatory nitrate reductase catalytic subunit: DWG20_01305.
2. Nitrite => Ammonia. Ammonia + 3 NAD+ + 2 H2O <=> Nitrite + 3 NADH + 3 H+ (R00787, EC 1.7.1.4). Catalysed by nitrite reductase [NAD(P)H] small subunit: nirD (DWG20_01310); nitrite reductase [NAD(P)H] large subunit: DWG20_01315. Alternatively: Ammonia + 3 NADP+ + 2 H2O <=> Nitrite + 3 NADPH + 3 H+ (R00789, EC 1.7.1.4). Catalysed by nitrite reductase [NAD(P)H] small subunit: nirD; nitrite reductase [NAD(P)H] large subunit: DWG20_01315.

The pathway described above: Nitrogen cycle - Crenobacter cavernae
KEGG pathway ccah01310
Class: Pathway map

[Modules complete in this genome]
  Assimilatory nitrate reduction, nitrate => ammonia (M00531)
